AGORA2 Rahnella aquatilis DLL7529: Vitamin B6 metabolism
Organism: Rahnella aquatilis DLL7529
7 reactions and 6 genes.

reaction | equation | compartment | EC | gene rule | PMID
Erythrose 4-phosphate dehydrogenase | D-Erythrose 4-phosphate + Water + Nicotinamide adenine dinucleotide <=> 4-Phospho-D-erythronate + 2 proton + Nicotinamide adenine dinucleotide - reduced | cytosol | 1.2.1.72 | C2125_RS17030 | -
Erythronate 4-phosphate (4per) dehydrogenase | 4-Phospho-D-erythronate + Nicotinamide adenine dinucleotide <=> proton + Nicotinamide adenine dinucleotide - reduced + 2-Oxo-3-hydroxy-4-phosphobutanoate | cytosol | 1.1.1.290 | C2125_RS08085 | -
O-Phospho-4-hydroxy-L-threonine:2-oxoglutarate aminotransferase | L-glutamate + 2-Oxo-3-hydroxy-4-phosphobutanoate <=> 2-Oxoglutarate + O-Phospho-4-hydroxy-L-threonine | cytosol | 2.6.1.52 | C2125_RS01360 | -
4-Hydroxy-L-threonine synthase | Water + O-Phospho-4-hydroxy-L-threonine => 4-Hydroxy-L-threonine + hydrogenphosphate | cytosol | 4.2.3.1 | C2125_RS03075 | -
NAD-dependent threonine 4-phosphate dehydrogenase | Nicotinamide adenine dinucleotide + O-Phospho-4-hydroxy-L-threonine <=> 2-Amino-3-oxo-4-phosphonooxybutyrate + proton + Nicotinamide adenine dinucleotide - reduced | cytosol | 1.1.1.262 | C2125_RS03250 | -
pyridoxine 5-phosphate synthase | 3-Amino-2-oxopropyl phosphate + 1-deoxy-D-xylulose 5-phosphate => 2 Water + proton + Pyridoxine 5-phosphate + hydrogenphosphate | cytosol | 2.6.99.2 | C2125_RS02235 | -
Pyridoxine biosynthesis glutamine amidotransferase | Glyceraldehyde 3-phosphate + L-glutamine + D-ribulose 5-phosphate(2-) => L-glutamate + 3 Water + proton + hydrogenphosphate + Pyridoxal 5-phosphate | cytosol | 2.4.2.- | - | -

Genes: C2125_RS03075, C2125_RS17030, C2125_RS01360, C2125_RS02235, C2125_RS08085, C2125_RS03250